Path2Models BMID000000140208: Histidine metabolism
Organism: Yersinia pseudotuberculosis serotype O:3 (strain YPIII)
18 reactions and 15 genes.
The model assigns no subsystems; reactions are grouped by the KEGG pathway of their KEGG reaction, so a group may be only a fragment of its pathway. Arrows are two-way because the pipeline did not curate directions.

1. 4-imidazolone-5-propanoate amidohydrolase, EC 3.5.2.7
   H(+) + H2O + 4-Imidazolone-5-propanoate ⇌ H(+) + N-formimidoyl-L-glutamate(1-)  (intracellular)
   Genes: YPK_2222

2. N-Formimino-L-glutamate iminohydrolase, EC 3.5.3.13
   H2O + N-formimidoyl-L-glutamate(1-) ⇌ N-formyl-L-glutamate(2-) + NH4(+)  (intracellular)
   Genes: YPK_2220

3. L-histidine ammonia-lyase (urocanate-forming), EC 4.3.1.3
   NH4(+) + trans-urocanate ⇌ L-histidine zwitterion  (intracellular)
   Genes: YPK_0077

4. L-histidine carboxy-lyase (histamine-forming), EC 4.1.1.22, 4.1.1.28
   H(+) + L-histidine zwitterion ⇌ CO(2) + histaminium  (intracellular)
   Genes: YPK_2867

5. L-histidinal:NAD+ oxidoreductase, EC 1.1.1.23
   H2O + L-histidinal + NAD(+) ⇌ 2 H(+) + NADH(2-) + L-histidine zwitterion  (intracellular)
   Genes: YPK_2526

6. Imidazole acetaldehyde:NAD+ oxidoreductase, EC 1.2.1.3
   2 H(+) + NADH(2-) + imidazole-4-acetate ⇌ imidazole-4-acetaldehyde + H2O + NAD(+)  (intracellular)
   Genes: YPK_1974

7. L-Histidinol:NAD+ oxidoreductase, EC 1.1.1.23
   H(+) + NADH(2-) + L-histidinal ⇌ L-histidinol(1+) + NAD(+)  (intracellular)
   Genes: YPK_2526

8. L-Histidinol-phosphate phosphohydrolase, EC 3.1.3.15
   L-histidinol(1+) + phosphate ⇌ L-histidinol phosphate(1-) + H2O  (intracellular)
   Genes: YPK_2528

9. 5-Amino-2-oxopentanoate:2-oxoglutarate aminotransferase, EC 2.6.1.9
   3-(imidazol-4-yl)-2-oxopropyl phosphate(2-) + L-glutamate ⇌ L-histidinol phosphate(1-) + 2-oxoglutarate  (intracellular)
   Genes: YPK_2527

10. N-Formimino-L-glutamate formiminohydrolase, EC 3.5.3.8
   H2O + N-formimidoyl-L-glutamate(1-) ⇌ formamide + L-glutamate  (intracellular)
   Genes: YPK_2223

11. R04558, EC 2.4.2.-, 4.1.3.-
   H(+) + D-erythro-1-(imidazol-4-yl)glycerol 3-phosphate(2-) + 5-amino-1-(5-phospho-D-ribosyl)imidazole-4-carboxamide(2-) + L-glutamate ⇌ 5-[(5-phospho-1-deoxy-D-ribulos-1-ylimino)methylamino]-1-(5-phospho-D-ribosyl)imidazole-4-carboxamide + L-glutamine zwitterion  (intracellular)
   Genes: YPK_2531 or YPK_2529

12. N-(5'-Phospho-D-ribosylformimino)-5-amino-1- (5''-phospho-D-ribosyl)-4-imidazolecarboxamide ketol-isomerase, EC 5.3.1.16
   1-(5-phospho-D-ribosyl)-5-[(5-phospho-D-ribosylamino)methylideneamino]imidazole-4-carboxamide(4-) ⇌ 5-[(5-phospho-1-deoxy-D-ribulos-1-ylimino)methylamino]-1-(5-phospho-D-ribosyl)imidazole-4-carboxamide  (intracellular)
   Genes: YPK_2530

13. 5-Formiminotetrahydrofolate:L-glutamate N-formiminotransferase, EC 2.1.2.5, 4.3.1.4
   L-glutamate + 5-formimidoyltetrahydrofolate(2-) ⇌ N-formimidoyl-L-glutamate(1-) + (6S)-5,6,7,8-tetrahydrofolate  (intracellular)
   Genes: YPK_2223

14. 4,5-Dihydro-4-oxo-5-imidazolepropanoate hydro-lyase, EC 4.2.1.49
   H(+) + 4-Imidazolone-5-propanoate ⇌ H(+) + H2O + trans-urocanate  (intracellular)
   Genes: YPK_0076

15. 1-(5-phospho-D-ribosyl)-ATP:diphosphate phospho-alpha-D-ribosyl-transferase, EC 2.4.2.17
   ATP + 5-phosphoribosyl diphosphate ⇌ diphosphate(3-) + 1-(5-phospho-D-ribosyl)-ATP  (intracellular)
   Genes: YPK_2525

16. Phosphoribosyl-ATP pyrophosphohydrolase, EC 3.6.1.31
   H(+) + diphosphate(3-) + 1-(5-phosphoribosyl)-5'-AMP ⇌ 1-(5-phospho-D-ribosyl)-ATP + H2O  (intracellular)
   Genes: YPK_2532

17. D-erythro-1-(Imidazol-4-yl)glycerol 3-phosphate hydro-lyase, EC 4.2.1.19
   3-(imidazol-4-yl)-2-oxopropyl phosphate(2-) + H2O ⇌ D-erythro-1-(imidazol-4-yl)glycerol 3-phosphate(2-)  (intracellular)
   Genes: YPK_2528

18. 1-(5-phospho-D-ribosyl)-AMP 1,6-hydrolase, EC 3.5.4.19
   1-(5-phospho-D-ribosyl)-5-[(5-phospho-D-ribosylamino)methylideneamino]imidazole-4-carboxamide(4-) ⇌ 1-(5-phosphoribosyl)-5'-AMP + H2O  (intracellular)
   Genes: YPK_2532